AGORA2 Helicobacter pylori 2017: Glutathione metabolism
Organism: Helicobacter pylori 2017
8 reactions and 4 genes.
Reactions are grouped by the subsystem they have in other AGORA2 strains.

1. (5-Glutamyl)-peptide:amino-acid 5-glutamyltransferase, EC 2.3.2.2
   L-3-Cyanoalanine + L-glutamate + proton ⇌ gamma-Glutamyl-beta-cyanoalanine + Water  (cytoplasm)
   Genes: HP2017_RS05245

2. (5-Glutamyl)-peptide:amino-acid 5-glutamyltransferase, EC 2.3.2.2
   L-3-Cyanoalanine + L-glutamate + 2 proton → gamma-Glutamyl-3-aminopropiononitrile + Carbon dioxide + Water  (cytoplasm)
   Genes: HP2017_RS05245

3. Alanyl Aminopeptidase (Cys-Gly), EC 3.4.11.1, 3.4.11.2, 3.4.11.23, 3.4.13.-, 3.4.13.18
   L-cysteinylglycine + Water → L-cysteine + Glycine  (cytoplasm)
   Genes: HP2017_RS06170

4. Gamma-Glutamylcysteine Synthetase, EC 6.3.2.2
   ATP + L-cysteine + L-glutamate → ADP + gamma-L-Glutamyl-L-cysteine + proton + hydrogenphosphate  (cytoplasm)

5. Glutathione Synthetase, EC 6.3.2.3
   ATP + gamma-L-Glutamyl-L-cysteine + Glycine → ADP + Reduced glutathione + proton + hydrogenphosphate  (cytoplasm)

6. Glutathione:poly(4-glutamyl-cysteinyl)glycine 4-glutamylcysteinyltransferase
   (gamma-Glutamylcysteine)n-glycine + Reduced glutathione ⇌ [Glu(-Cys)]n+1-Gly + Glycine  (cytoplasm)
   Genes: WP_001254488.1

7. Gamma-glutamyltransferase, EC 2.3.2.2
   L-cysteinylglycine + L-glutamate → Reduced glutathione + Water  (cytoplasm)
   Genes: HP2017_RS05245

8. trypanothione:hydroperoxide oxidoreductase
   N1,N8-Bis(glutathionyl)spermidine + Hydroperoxide ⇌ Water + ROH + Trypanothione disulfide  (cytoplasm)
   Genes: WP_000412959.1

Genes: HP2017_RS05245, HP2017_RS06170, WP_001254488.1, WP_000412959.1